BPE_RA8 (Devlin-Moyer/macaw): TCA cycle I (prokaryotic)
Organism: an organism or community that the file does not name
7 reactions and 10 genes.

1. succinyl-CoA synthetase;succinyl-CoA synthetase (ADP-forming);succinyl-CoA ligase;succinate-CoA ligase;Succinyl-CoA ligase (SUCCCOASYN-RXN), EC 6.2.1.5
   ATP + coenzyme A + succinate ⇌ ADP + phosphate + succinyl-CoA  (system)
   Genes: BP2540 or BP2541

2. malate dehydrogenase;malate dehydrogenase (NAD);malate dehydrogenase (NAD-linked) (MALATE-DEH-RXN), EC 1.1.1.37
   (S)-malate + NAD+ ⇌ NADH + oxaloacetate + H+  (system)
   Genes: BP2365

3. citrate synthase; (CITSYN-RXN), EC 2.3.3.16, 2.3.3.1
   acetyl-CoA + oxaloacetate + H2O → citrate + coenzyme A + H+  (system)
   Genes: BP2358

4. aconitase;citrate hydro-lyase (cis-aconitate-forming);aconitate hydratase;citrate dehydratase;Cytoplasmic aconitate hydratase (ACONITATEDEHYDR-RXN)
   citrate ⇌ cis-aconitate + H2O  (system)
   Genes: BP2014 or BP2021 or BP2369

5. aconitate hydratase;D-threo-isocitrate hydro-lyase (cis-aconitate-forming);aconitase (ACONITATEHYDR-RXN)
   cis-aconitate + H2O ⇌ D-threo-isocitrate  (system)
   Genes: BP2014 or BP2021

6. dihydrolipoamide dehydrogenase;2-ketoglutarate dehydrogenase;2-oxoglutarate dehydrogenase (2OXOGLUTARATEDEH-RXN)
   2-oxoglutarate + coenzyme A + NAD+ → CO2 + NADH + succinyl-CoA  (system)
   Genes: BP1124 or BP1125

7. fumarase;fumarase B;fumarate hydratase;fumarase C;;fumarase A (FUMHYDR-RXN), EC 4.2.1.2
   (S)-malate ⇌ fumarate + H2O  (system)
   Genes: BP0248